One subsystem of 888746.3 (emmamglass/ProbioticsAndWomensHealth), a genome-scale metabolic model of Streptococcus peroris ATCC 700780: 14 reactions and 13 genes.
The model file names no subsystems; reactions are grouped by the subsystem or pathway that their identifiers have in BiGG, VMH, KEGG or MetaCyc, so a group may be only a fragment of its pathway.
Identifiers like snt:SPT_2105 are KEGG genes, often of other species, which seem to stand in for this genome's matching genes.

1. N6-Acetyl-LL-2,6-diaminoheptanedioate amidohydrolase, EC 3.5.1.47
   N-acetyl-LL-2,6-diaminopimelate + H2O ⇌ LL-2,6-Diaminopimelate + Acetate  (cytosol)
   Genes: snt:SPT_2105

2. N-Succinyl-LL-2,6-diaminoheptanedioate amidohydrolase, EC 3.5.1.18
   N-Succinyl-L-2,6-diaminopimelate + H2O ⇌ Succinate + LL-2,6-Diaminopimelate  (cytosol)
   Genes: stc:str1127 or stv:V470_09210

3. LL-2,6-Diaminoheptanedioate 2-epimerase, EC 5.1.1.7
   LL-2,6-Diaminopimelate ⇌ meso-2,6-Diaminopimelate  (cytosol)

4. DAP-decarboxylase, EC 4.1.1.20
   meso-2,6-Diaminopimelate + H+ → CO2 + L-Lysine  (cytosol)
   Genes: smb:smi_0303

5. N6-(L-1,3-Dicarboxypropyl)-L-Lysine:Nad+ Oxidoreductase (L-Lysine-Forming), EC 1.5.1.7
   Saccharopine + H2O + NAD ⇌ NADH + 2-Oxoglutarate + L-Lysine + H+  (cytosol)
   Genes: sgw:D7D53_04270

6. 2-Aminoadipic Aminotransferase, EC 2.6.1.39
   L-2-Aminoadipate + 2-Oxoglutarate ⇌ 2-Oxoadipate + L-Glutamate  (cytosol)
   Genes: mas:Mahau_2250 or cad:Curi_c14420

7. Acetyl-L,L-diaminopimelate aminotransferase, EC 2.6.1.-
   2-Oxoglutarate + N-acetyl-LL-2,6-diaminopimelate ⇌ L-2-Acetamido-6-oxopimelate + L-Glutamate  (cytosol)
   Genes: strn:SNAG_0086

8. Acetyl-CoA:L-2,3,4,5-tetrahydrodipicolinate N2-acetyltransferase, EC 2.3.1.89
   H2O + Acetyl-CoA + tetrahydrodipicolinate ⇌ L-2-Acetamido-6-oxopimelate + CoA  (cytosol)

9. Udp-N-Acetylmuramoyl-L-Alanyl-D-Glutamate:(L)-Meso-2,6-Diaminoheptanedioate Gamma-Ligase (Adp-Forming), EC 6.3.2.13
   ATP + meso-2,6-Diaminopimelate + UDP-N-acetylmuramoyl-L-alanyl-D-glutamate → UDP-N-acetylmuramoyl-L-alanyl-D-gamma-glutamyl-meso-2-6-diaminopimelate + ADP + Phosphate + H+  (cytosol)

10. UDP-N-acetylmuramoyl-L-alanyl-D-glutamyl-meso-2,6-diaminopimeloyl-D-alanyl-D-alanine synthetase, EC 6.3.2.10, 6.3.2.15
   Ala-Ala + UDP-N-acetylmuramoyl-L-alanyl-D-gamma-glutamyl-meso-2-6-diaminopimelate + ATP ⇌ ADP + Phosphate + H+ + UDP-N-acetylmuramoyl-L-alanyl-D-glutamyl-6-carboxy-L-lysyl-D-alanyl- D-alanine  (cytosol)
   Genes: stv:V470_02590 or slac:SKTS_14590

11. (S)-2,3,4,5-tetrahydropyridine-2,6-dicarboxylate:NAD(P)+ oxidoreductase, EC 1.3.1.26
   tetrahydrodipicolinate + NAD ⇌ Dihydrodipicolinate + NADH + H+  (cytosol)
   Genes: strn:SNAG_0601

12. (S)-2,3,4,5-tetrahydropyridine-2,6-dicarboxylate:NAD(P)+ oxidoreductase, EC 1.3.1.26
   NADP + tetrahydrodipicolinate ⇌ NADPH + H+ + Dihydrodipicolinate  (cytosol)
   Genes: strn:SNAG_0601

13. Succinyl-Coa:2,3,4,5-Tetrahydropyridine-2,6-Dicarboxylate N-Succinyltransferase, EC 2.3.1.117
   H2O + Succinyl-CoA + tetrahydrodipicolinate ⇌ N-Succinyl-L-2-amino-6-oxopimelate + CoA  (cytosol)
   Genes: strn:SNAG_0194

14. LysW:L-2-aminoadipate ligase (ADP-forming), EC 6.3.2.-, 6.3.2.43
   C-terminal L-glutamo group(2-) + ATP + L-2-Aminoadipate ⇌ C-terminal-L-glutamyl-gamma-L-alpha-aminoadipate(3-) + ADP + Phosphate + H+  (cytosol)
   Genes: pcl:Pcal_1379

Subsystem: Lysine biosynthesis